model_Lplantarum_diamond_fast_sampler (BioSystemsUM/merlinv4_paper), a genome-scale metabolic model of Lactiplantibacillus plantarum WCFS1: subsystems with one or two reactions

Aflatoxin biosynthesis
- ATP + HCO3- + Acetyl-CoA <=> ADP + Malonyl-CoA + Orthophosphate in the inside. ATP + Acetyl-CoA + HCO3- <=> ADP + Orthophosphate + Malonyl-CoA (EC 6.4.1.2), encoded by lp_0589.

Biosynthesis of various secondary metabolites - part 2
- NAD+ + L-Dihydroanticapsin <=> H+ + L-Anticapsin + NADH in the inside. L-Dihydroanticapsin + NAD+ <=> L-Anticapsin + NADH + H+ (EC 1.1.1.385), encoded by lp_3033 or lp_3500 or lp_3623.
- Fumiquinazoline C <=> Fumiquinazoline D in the inside. Fumiquinazoline C <=> Fumiquinazoline D, no gene assigned.

Novobiocin biosynthesis
- L-Tyrosine + 2-Oxoglutarate <=> L-Glutamate + 3-(4-Hydroxyphenyl)pyruvate in the inside. L-Tyrosine + 2-Oxoglutarate <=> 3-(4-Hydroxyphenyl)pyruvate + L-Glutamate (EC 2.6.1.57, 2.6.1.5, 2.6.1.1, 2.6.1.9), encoded by lp_1280 or lp_2551.
- Prephenate + NAD+ <=> H+ + NADH + 3-(4-Hydroxyphenyl)pyruvate + CO2 in the inside. Prephenate + NAD+ <=> 3-(4-Hydroxyphenyl)pyruvate + CO2 + NADH + H+ (EC 1.3.1.12), encoded by lp_2034.

C5-Branched dibasic acid metabolism
- (S)-2-Acetolactate + CO2 <=> 2 Pyruvate in the inside. (S)-2-Acetolactate + CO2 <=> 2 Pyruvate (EC 2.2.1.6), encoded by lp_1005.
- (S)-2-Acetolactate <=> (R)-Acetoin + CO2 in the inside. (S)-2-Acetolactate <=> (R)-Acetoin + CO2 (EC 4.1.1.5), encoded by lp_2030.

alpha-Linolenic acid metabolism
- H2O + (9Z,15Z)-(13S)-12,13-Epoxyoctadeca-9,11,15-trienoic acid <=> 9-Hydroxy-12-oxo-10(E),15(Z)-octadecadienoic acid in the inside. (9Z,15Z)-(13S)-12,13-Epoxyoctadeca-9,11,15-trienoic acid + H2O <=> 9-Hydroxy-12-oxo-10(E),15(Z)-octadecadienoic acid, no gene assigned.
- H+ + NADH + 3-Hexenal <=> NAD+ + 3-Hexenol in the inside. 3-Hexenal + NADH + H+ <=> 3-Hexenol + NAD+ (EC 1.1.1.1), encoded by lp_1665 or lp_2873.

Biosynthesis of type II polyketide products
- Tetrangomycin <=> H2O + Tetrangulol in the inside. Tetrangomycin <=> Tetrangulol + H2O, no gene assigned.
- NAD+ + Reduced FMN <=> H+ + NADH + FMN in the inside. Reduced FMN + NAD+ <=> FMN + NADH + H+ (EC 1.5.1.42, 1.5.1.39, 1.5.1.36, 1.5.1.41), encoded by lp_2733.

Carbapenem biosynthesis
- L-Glutamate 5-semialdehyde + NADP+ + Orthophosphate <=> H+ + L-Glutamyl 5-phosphate + NADPH in the inside. L-Glutamate 5-semialdehyde + Orthophosphate + NADP+ <=> L-Glutamyl 5-phosphate + NADPH + H+ (EC 1.2.1.41), encoded by lp_0017.
- L-Glutamate + ATP <=> L-Glutamyl 5-phosphate + ADP in the inside. ATP + L-Glutamate <=> ADP + L-Glutamyl 5-phosphate (EC 2.7.2.11), encoded by lp_0016.

Aminobenzoate degradation
- 4-Carboxy-2-hydroxy-6-methoxy-6-oxohexa-2,4-dienoate <=> 2-Pyrone-4,6-dicarboxylate + Methanol in the inside. 4-Carboxy-2-hydroxy-6-methoxy-6-oxohexa-2,4-dienoate <=> 2-Pyrone-4,6-dicarboxylate + Methanol, no gene assigned.
- 2,3-Dihydroxybenzoate <=> Catechol + CO2 in the inside. 2,3-Dihydroxybenzoate <=> Catechol + CO2 (EC 4.1.1.46), encoded by lp_3427.

Benzoate degradation
- 2,3-Dihydroxybenzoate <=> Catechol + CO2 in the inside. 2,3-Dihydroxybenzoate <=> Catechol + CO2 (EC 4.1.1.46), encoded by lp_3427.
- 2-Carboxy-2,5-dihydro-5-oxofuran-2-acetate <=> 2-Oxo-2,3-dihydrofuran-5-acetate + CO2 in the inside. 2-Carboxy-2,5-dihydro-5-oxofuran-2-acetate <=> 2-Oxo-2,3-dihydrofuran-5-acetate + CO2 (EC 4.1.1.44), encoded by lp_2852.

Tropane, piperidine and pyridine alkaloid biosynthesis
- H2O + (S)-2,3,4,5-Tetrahydropyridine-2-carboxylate <=> L-2-Aminoadipate 6-semialdehyde in the inside. (S)-2,3,4,5-Tetrahydropyridine-2-carboxylate + H2O <=> L-2-Aminoadipate 6-semialdehyde (EC 1.2.1.31, 1.4.1.18), no gene assigned.
- 2-Oxoglutarate + L-Phenylalanine <=> L-Glutamate + Phenylpyruvate in the inside. L-Phenylalanine + 2-Oxoglutarate <=> Phenylpyruvate + L-Glutamate (EC 2.6.1.57, 2.6.1.5, 2.6.1.1, 2.6.1.9), encoded by lp_1280 or lp_2551.

Sphingolipid metabolism
- Digalactosylceramide + H2O <=> D-Galactose + Galactosylceramide in the inside. Digalactosylceramide + H2O <=> Galactosylceramide + D-Galactose (EC 3.2.1.22), encoded by lp_3485.
- H2O + Lactosylceramide <=> Glucosylceramide + D-Galactose in the inside. Lactosylceramide + H2O <=> Glucosylceramide + D-Galactose (EC 3.2.1.23), encoded by lp_3469 or lp_3483 or lp_3484.

Neomycin, kanamycin and gentamicin biosynthesis
- ATP + D-Glucose <=> D-Glucose 6-phosphate + ADP in the inside. ATP + D-Glucose <=> ADP + D-Glucose 6-phosphate (EC 2.7.1.2, 2.7.1.1), encoded by lp_1573.

D-Arginine and D-ornithine metabolism
- L-Ornithine <=> D-Ornithine in the inside. L-Ornithine <=> D-Ornithine (EC 5.1.1.9, 5.1.1.10, 5.1.1.12), encoded by lp_1721.

Biosynthesis of various secondary metabolites - part 3
- L-Ornithine <=> D-Ornithine in the inside. L-Ornithine <=> D-Ornithine (EC 5.1.1.9, 5.1.1.10, 5.1.1.12), encoded by lp_1721.
- L-Serine + Acetyl-CoA <=> O-Acetyl-L-serine + CoA in the inside. L-Serine + Acetyl-CoA <=> O-Acetyl-L-serine + CoA (EC 2.3.1.30), encoded by lp_0254.

Insect hormone biosynthesis
- H2O + NAD+ + 2-trans,6-trans-Farnesal <=> H+ + Farnesoic acid + NADH in the inside. 2-trans,6-trans-Farnesal + NAD+ + H2O <=> Farnesoic acid + NADH + H+ (EC 1.2.1.3), encoded by lp_2873 or lp_1665.

D-Alanine metabolism
- L-Alanine <=> D-Alanine in the inside. L-Alanine <=> D-Alanine (EC 5.1.1.1), encoded by lp_0523.
- 2 D-Alanine + ATP <=> D-Alanyl-D-alanine + ADP + Orthophosphate in the inside. ATP + 2 D-Alanine <=> ADP + Orthophosphate + D-Alanyl-D-alanine (EC 6.3.2.4), encoded by lp_2345.

Monoterpenoid biosynthesis
- 1,6,6-Trimethyl-2,7-dioxabicyclo[3.2.2]nonan-3-one <=> 4,5-Dihydro-5,5-dimethyl-4-(3-oxobutyl)furan-2(3H)-one in the inside. 1,6,6-Trimethyl-2,7-dioxabicyclo[3.2.2]nonan-3-one <=> 4,5-Dihydro-5,5-dimethyl-4-(3-oxobutyl)furan-2(3H)-one, no gene assigned.

Naphthalene degradation
- (2-Naphthyl)methanol + NAD+ <=> H+ + NADH + 2-Naphthaldehyde in the inside. (2-Naphthyl)methanol + NAD+ <=> 2-Naphthaldehyde + NADH + H+ (EC 1.1.1.1), encoded by lp_2873 or lp_1665.
- 1-Hydroxymethylnaphthalene + NAD+ <=> H+ + 1-Naphthaldehyde + NADH in the inside. 1-Hydroxymethylnaphthalene + NAD+ <=> 1-Naphthaldehyde + NADH + H+ (EC 1.1.1.1), encoded by lp_2873 or lp_1665.

Geraniol degradation
- Geraniol + NAD+ <=> H+ + NADH + Geranial in the inside. Geraniol + NAD+ <=> Geranial + NADH + H+ (EC 1.1.1.347), encoded by lp_3054.

Arachidonic acid metabolism
- 2 Glutathione + 15(S)-HPETE <=> Glutathione disulfide + H2O + (15S)-15-Hydroxy-5,8,11-cis-13-trans-eicosatetraenoate in the inside. 2 Glutathione + 15(S)-HPETE <=> Glutathione disulfide + (15S)-15-Hydroxy-5,8,11-cis-13-trans-eicosatetraenoate + H2O (EC 1.11.1.9), encoded by lp_0220.
- 2 Glutathione + 5(S)-HPETE <=> Glutathione disulfide + H2O + 5(S)-HETE in the inside. 2 Glutathione + 5(S)-HPETE <=> Glutathione disulfide + 5(S)-HETE + H2O (EC 1.11.1.9), encoded by lp_0220.

Lysine degradation
- H2O + NAD+ + 4-Trimethylammoniobutanal <=> H+ + NADH + 4-Trimethylammoniobutanoate in the inside. 4-Trimethylammoniobutanal + NAD+ + H2O <=> 4-Trimethylammoniobutanoate + NADH + H+ (EC 1.2.1.47, 1.2.1.3), encoded by lp_2873 or lp_1665.
- NAD+ + 2-Oxoadipate + CoA <=> H+ + NADH + Glutaryl-CoA + CO2 in the inside. 2-Oxoadipate + CoA + NAD+ <=> Glutaryl-CoA + CO2 + NADH + H+ (EC 1.2.4.2, 2.3.1.61, 1.8.1.4), encoded by lp_2151.

Carotenoid biosynthesis
- 2 trans,trans-Farnesyl diphosphate <=> Diphosphate + Presqualene diphosphate in the inside. 2 trans,trans-Farnesyl diphosphate <=> Diphosphate + Presqualene diphosphate (EC 2.5.1.21, 2.5.1.96, 2.5.1.103), encoded by lp_3263.
- Presqualene diphosphate <=> Diphosphate + 4,4'-Diapophytoene in the inside. Presqualene diphosphate <=> 4,4'-Diapophytoene + Diphosphate (EC 2.5.1.96), encoded by lp_3263.

Phosphonate and phosphinate metabolism
- Pyruvate + 2-Aminoethylphosphonate <=> Phosphonoacetaldehyde + L-Alanine in the inside. 2-Aminoethylphosphonate + Pyruvate <=> Phosphonoacetaldehyde + L-Alanine (EC 2.6.1.37), encoded by lp_0710.
- H2O + Phosphonoacetaldehyde <=> Acetaldehyde + Orthophosphate in the inside. Phosphonoacetaldehyde + H2O <=> Acetaldehyde + Orthophosphate (EC 3.11.1.1), encoded by lp_0711.

Mannose type O-glycan biosynthesis
- D-Ribitol 5-phosphate + CTP <=> Diphosphate + CDP-ribitol in the inside. CTP + D-Ribitol 5-phosphate <=> Diphosphate + CDP-ribitol (EC 2.7.7.40), encoded by lp_1816.

Biosynthesis of vancomycin group antibiotics
- dTDP-glucose <=> H2O + dTDP-4-oxo-6-deoxy-D-glucose in the inside. dTDP-glucose <=> dTDP-4-oxo-6-deoxy-D-glucose + H2O (EC 4.2.1.46), encoded by lp_1189.

Acarbose and validamycin biosynthesis
- D-Glucose 1-phosphate + dTTP <=> Diphosphate + dTDP-glucose in the inside. dTTP + D-Glucose 1-phosphate <=> Diphosphate + dTDP-glucose (EC 2.7.7.24), encoded by lp_1186.
- dTDP-glucose <=> H2O + dTDP-4-oxo-6-deoxy-D-glucose in the inside. dTDP-glucose <=> dTDP-4-oxo-6-deoxy-D-glucose + H2O (EC 4.2.1.46), encoded by lp_1189.

Caprolactam degradation
- 6-Hydroxyhexan-6-olide <=> Adipate semialdehyde in the inside. 6-Hydroxyhexan-6-olide <=> Adipate semialdehyde, no gene assigned.

Sesquiterpenoid and triterpenoid biosynthesis
- 2 trans,trans-Farnesyl diphosphate <=> Diphosphate + Presqualene diphosphate in the inside. 2 trans,trans-Farnesyl diphosphate <=> Diphosphate + Presqualene diphosphate (EC 2.5.1.21, 2.5.1.96, 2.5.1.103), encoded by lp_3263.

Steroid biosynthesis
- 2 trans,trans-Farnesyl diphosphate <=> Diphosphate + Presqualene diphosphate in the inside. 2 trans,trans-Farnesyl diphosphate <=> Diphosphate + Presqualene diphosphate (EC 2.5.1.21, 2.5.1.96, 2.5.1.103), encoded by lp_3263.

Phenylalanine metabolism
- 2-Oxoglutarate + L-Phenylalanine <=> L-Glutamate + Phenylpyruvate in the inside. L-Phenylalanine + 2-Oxoglutarate <=> Phenylpyruvate + L-Glutamate (EC 2.6.1.57, 2.6.1.5, 2.6.1.1, 2.6.1.9), encoded by lp_1280 or lp_2551.

Steroid degradation
- 9alpha-Hydroxyandrosta-1,4-diene-3,17-dione <=> 3-Hydroxy-9,10-secoandrosta-1,3,5(10)-triene-9,17-dione in the inside. 9alpha-Hydroxyandrosta-1,4-diene-3,17-dione <=> 3-Hydroxy-9,10-secoandrosta-1,3,5(10)-triene-9,17-dione, no gene assigned.

Biosynthesis of various secondary metabolites - part 1
- 3alpha-Hydroxy-3,5-dihydromonacolin L acid <=> H2O + Monacolin L acid in the inside. 3alpha-Hydroxy-3,5-dihydromonacolin L acid <=> Monacolin L acid + H2O (EC 1.14.14.124), no gene assigned.

Non enzymatic
- 2 Oxygen + 2 2,3,6-Trihydroxypyridine <=> Blue pigment + 2 Hydrogen peroxide in the inside. 2 2,3,6-Trihydroxypyridine + 2 Oxygen <=> Blue pigment + 2 Hydrogen peroxide, no gene assigned.
- 4 Oxygen + 2 3-Hydroxyanthranilate <=> 2 H+ + 2 Superoxide + Cinnavalininate + 2 Hydrogen peroxide in the inside. 2 3-Hydroxyanthranilate + 4 Oxygen <=> Cinnavalininate + 2 Superoxide + 2 Hydrogen peroxide + 2 H+ (EC 1.11.1.21, 1.11.1.6), encoded by lp_3578.

Benzoxazinoid biosynthesis
- Indoleglycerol phosphate <=> Indole + D-Glyceraldehyde 3-phosphate in the inside. Indoleglycerol phosphate <=> Indole + D-Glyceraldehyde 3-phosphate (EC 4.1.2.8, 4.2.1.20), encoded by lp_1658 or lp_1657.

Prodigiosin biosynthesis
- H2O + Dodecanoyl-[acyl-carrier protein] <=> Acyl-carrier protein + Dodecanoic acid in the inside. Dodecanoyl-[acyl-carrier protein] + H2O <=> Acyl-carrier protein + Dodecanoic acid (EC 3.1.2.21, 3.1.2.14), encoded by lp_0708.

Penicillin and cephalosporin biosynthesis
- H2O + Penicillin <=> Penicilloic acid in the inside. Penicillin + H2O <=> Penicilloic acid (EC 3.5.2.6), encoded by lp_2385.

Biosynthesis of ansamycins
- Aminofructose 6-phosphate + D-Ribose 5-phosphate <=> Iminoerythrose 4-phosphate + Sedoheptulose 7-phosphate in the inside. Aminofructose 6-phosphate + D-Ribose 5-phosphate <=> Iminoerythrose 4-phosphate + Sedoheptulose 7-phosphate (EC 2.2.1.1), encoded by lp_0491 or lp_1083 or lp_3135 or lp_3538.

Atrazine degradation
- 1-Carboxybiuret <=> CO2 + Biuret in the inside. 1-Carboxybiuret <=> Biuret + CO2, no gene assigned.

Nitrotoluene degradation
- Oxygen + 4 4-Hydroxylamino-2,6-dinitrotoluene <=> 4 H2O + 2 2,2',6,6'-Tetranitro-4,4'-azoxytoluene in the inside. 4 4-Hydroxylamino-2,6-dinitrotoluene + Oxygen <=> 2 2,2',6,6'-Tetranitro-4,4'-azoxytoluene + 4 H2O, no gene assigned.